Pathway: Cornified envelope formation - Streptomyces malaysiensis subsp. malaysiensis CGMCC0516
KEGG pathway sauo04382
Organism: Streptomyces malaysiensis subsp. malaysiensis CGMCC0516 (Prokaryotes > Bacteria > Actinomycetota > Streptomyces)
Derived from the reference map by orthology, which does not show that the pathway is active here.
Only part of this genome's gene assignments is listed here.
Class: Organismal Systems > Development and regeneration

Genes:
* BV401_25885: glucosylceramidase [K01201; EC 3.2.1.45]
* BV401_19395: histidine ammonia-lyase [K01745; EC 4.3.1.3]
* BV401_19625: histidine ammonia-lyase [K01745; EC 4.3.1.3]
